AGORA2 Salmonella enterica subsp enterica serovar Typhimurium str STm1: Drug metabolism
Organism: Salmonella enterica subsp enterica serovar Typhimurium str STm1
11 reactions and 2 genes.

1. 5-aminosalicylic acid acetylation
   5-Aminosalicylic Acid (Mesalamine) + Acetyl-CoA -> N-Acetyl-5-Aminosalicylic Acid + Coenzyme A  (cytosol)
   Genes: 1218143.3.1618_48.peg

2. Chloramphenicol Microbiota nitroreduction, periplasmatic
   Chloramphenicol [periplasm] + proton [cytosol] + Nicotinamide adenine dinucleotide phosphate - reduced [cytosol] <-> Water [cytosol] + Nicotinamide adenine dinucleotide phosphate [cytosol] + Nitrosochloramphenicol [periplasm]

3. Cytochrome Cbb3 oxidase (Ubiquinol), periplasmatic
   4 proton [cytosol] + 0.5 O2 [cytosol] + Ubiquinol-8 [cytosol] -> Water [cytosol] + 4 proton [periplasm] + Ubiquinone-8 [cytosol]

4. Clonazepam Microbiota nitroreduction, periplasmatic
   Clonazepam [periplasm] + 3 proton [cytosol] + 3 Nicotinamide adenine dinucleotide phosphate - reduced [cytosol] <-> 7-Aminoclonazepam [periplasm] + 2 Water [cytosol] + 3 Nicotinamide adenine dinucleotide phosphate [cytosol]

5. Cytosine Deaminase (5-Fluorocytosine)
   5-Fluorocytosine + Water + proton -> 5-Fluorouracil + Ammonium  (cytosol)
   Genes: 1218143.3.3398.peg

6. H+/K+ Gastric/Non-Gastric P-ATPase And ABC ATPase, periplasmatic, EC 3.6.3.10, 3.6.3.12
   ATP [cytosol] + Water [cytosol] + potassium [periplasm] -> ADP [cytosol] + proton [periplasm] + potassium [cytosol] + hydrogenphosphate [cytosol]

7. 5-aminosalicylic acid acetylation
   Acetyl-CoA + Isoniazid <-> N-Acetylisoniazid + Coenzyme A  (cytosol)
   Genes: 1218143.3.1618_48.peg

8. Nitrazepam Microbiota nitroreduction, periplasmatic
   3 proton [periplasm] + 3 Nicotinamide adenine dinucleotide phosphate - reduced [cytosol] + Nitrazepam, Benzalin, Neozepam [periplasm] <-> 7-Amino Nitrozepam [periplasm] + 2 Water [periplasm] + 3 Nicotinamide adenine dinucleotide phosphate [cytosol]

9. Selenate reductase (2-demethylmenaquinone), periplasmatic
   2-Demethylmenaquinol 8 [cytosol] + selenate [periplasm] -> 2-Demethylmenaquinone 8 [cytosol] + Water [periplasm] + selenite [periplasm]

10. Selenate reductase (Menaquinol), periplasmatic
   Menaquinol 8 [cytosol] + selenate [periplasm] -> Water [periplasm] + Menaquinone 8 [cytosol] + selenite [periplasm]

11. NAD(P) transhydrogenase, periplasmatic, EC 1.6.1.1
   2 proton [periplasm] + Nicotinamide adenine dinucleotide - reduced [cytosol] + Nicotinamide adenine dinucleotide phosphate [cytosol] -> 2 proton [cytosol] + Nicotinamide adenine dinucleotide [cytosol] + Nicotinamide adenine dinucleotide phosphate - reduced [cytosol]